Others in Escherichia coli KTE153
Subsystem of AGORA2 Escherichia coli KTE153, a genome-scale metabolic model of Escherichia coli KTE153, version 2.01. It holds 6 reactions and 8 genes.

- L-Carnitinyl-CoA <-> crotonobetainyl-CoA + H2O in the cytosol. Carnityl-CoA dehydratse (EC 4.2.1.149), encoded by WP_000004399.1 or WKA_RS22180.
- 2,3-Dihydroxybenzoate + ATP + H+ -> (2,3-Dihydroxybenzoyl)adenylate + Diphosphate in the cytosol. 2,3-dihydroxybenzoate adenylate synthase (EC 2.7.7.58), encoded by WKA_RS19595.
- L-Arginyl-Protein + H2O + H+ <-> Ammonium + Protein L-citrulline in the cytosol. Protein arginine iminohydrolase, encoded by WKA_RS19870.
- NADP+ + Protein dithiol <-> H+ + NADPH + Protein disulfide in the cytosol. NADPH protein-disulfide oxidoreductase, encoded by WKA_RS01795.
- ATP + Dephospho-CoA + H+ <-> Adenine + 2-(5-triphosphoribosyl)-3-dephospho-CoA in the cytosol. triphosphoribosyl-dephospho-CoA synthase, encoded by WKA_RS10395 or WP_001295473.1.
- H2O + Peptide-L-methionine + Oxidized thioredoxin <-> Peptide-L-methionine (R)-S-oxide + Reduced thioredoxin in the cytosol. Peptide-methionine thioredoxin-disulfide S-oxidoreductase, encoded by WKA_RS14055.